Generated by homology with MetaCyc database (JunGeng/Microbiota-D3): formate assimilation into 5,10-methylenetetrahydrofolate
Organism: Holdemania filiformis DSM 12042
3 reactions and 2 genes.

- ATP + formate + H4PteGlun <-> ADP + FORMYL-THF-GLU-N + phosphate in the system. formate--tetrahydrofolate ligase;formate:tetrahydrofolate ligase;formyltetrahydrofolate synthetase;formate:tetrahydropteroylpolyglutamate ligase;formate-tetrahydrofolate ligase (EC 6.3.4.3), encoded by WP_039863854.1.
- 5-10-METHENYL-THF-GLU-N + H2O <-> FORMYL-THF-GLU-N + H+ in the system. methenyl tetrahydrofolate cyclohydrolase;methenyltetrahydrofolate cyclohydrolase;5,10-methenyltetrahydrofolate 5-hydrolase (decyclizing);5,10-methenyl-tetrahydropteroyl-[gamma-Glu] 5-hydrolase (decyclizing) (EC 3.5.4.9), encoded by WP_006058508.1.
- (-)CH2H4folate + NADP+ <-> 5-10-METHENYL-THF-GLU-N + NADPH in the system. NADP-dependent methylene tetrahydrofolate dehydrogenase;NADP+-dependent methylenetetrahydrofolate dehydrogenase;NADP-dependent methylenetetrahydrofolate dehydrogenase;5,10-methylenetetrahydrofolate:NADP+ oxidoreductase (EC 1.5.1.5), encoded by WP_006058508.1.